Polyketide sugar unit biosynthesis - Methanobrevibacter sp. TLL-48-HuF1
KEGG pathway metv00523
Organism: Methanobrevibacter sp. TLL-48-HuF1 (Prokaryotes > Archaea > Methanobacteriota > Methanobrevibacter)
Genes are placed on KEGG's reference pathway by orthology. The organism may not use every step.
Class: Metabolism > Metabolism of terpenoids and polyketides

dTDP-L-Rha biosynthesis, Glc-1P => dTDP-L-Rha (module M00793, complete in this genome)
1) D-Glucose 1-phosphate => dTDP-glucose. dTTP + D-Glucose 1-phosphate <=> Diphosphate + dTDP-glucose (R02328, EC 2.7.7.24). Catalysed by glucose-1-phosphate thymidylyltransferase: rfbA (K4897_04785); UDP-N-acetylglucosamine diphosphorylase / glucose-1-phosphate thymidylyltransferase / UDP-N-acetylgalactosamine diphosphorylase / glucosamine-1-phosphate N-acetyltransferase / galactosamine-1-phosphate N-acetyltransferase: K4897_03855.
2) dTDP-glucose => dTDP-4-oxo-6-deoxy-D-glucose. dTDP-glucose <=> dTDP-4-oxo-6-deoxy-D-glucose + H2O (R06513, EC 4.2.1.46). Catalysed by dTDP-glucose 4,6-dehydratase: rfbB (K4897_04775).
3) dTDP-4-oxo-6-deoxy-D-glucose <=> dTDP-4-dehydro-beta-L-rhamnose (R06514, EC 5.1.3.13). Catalysed by dTDP-4-dehydrorhamnose 3,5-epimerase: rfbC (K4897_04780).
4) dTDP-4-dehydro-beta-L-rhamnose => dTDP-L-rhamnose. dTDP-L-rhamnose + NADP+ <=> dTDP-4-dehydro-beta-L-rhamnose + NADPH + H+ (R02777, EC 1.1.1.133). Catalysed by dTDP-4-dehydrorhamnose reductase: rfbD (K4897_04800).

Compounds on the reference map, across all species
D-Glucose 1-phosphate; dTDP-4-dehydro-beta-L-rhamnose; dTDP-glucose; dTDP-6-deoxy-beta-L-talose; dTDP-L-rhamnose; dTDP-4-amino-4,6-dideoxy-D-glucose; dTDP-D-glucuronate; dTDP-3,4-dioxo-2,6-dideoxy-D-glucose; dTDP-D-fucose; dTDP-4-dimethylamino-4,6-dideoxy-5-C-methyl-D-allose; dTDP-4-oxo-5-C-methyl-L-rhamnose; dTDP-4-amino-4,6-dideoxy-5-C-methyl-D-allose; dTDP-4-oxo-6-deoxy-D-glucose; dTDP-3-oxo-6-deoxy-D-glucose; dTDP-3-oxo-4,6-dideoxy-D-glucose; dTDP-3-amino-3,4,6-trideoxy-D-glucose; dTDP-D-desosamine; dTDP-6-deoxy-D-allose; dTDP-3-methyl-4-oxo-2,6-dideoxy-L-allose; dTDP-L-mycarose; Maltol; dTDP-L-megosamine; dTDP-L-olivose; dTDP-L-oleandrose; dTDP-4-oxo-2,6-dideoxy-D-glucose; dTDP-3-amino-3,6-dideoxy-D-glucose; dTDP-4-oxo-6-deoxy-D-allose; dTDP-4-oxo-2,6-dideoxy-L-mannose; dTDP-4-oxo-2,6-dideoxy-D-allose; dTDP-D-mycaminose; dTDP-3-amino-2,3,6-trideoxy-4-keto-D-glucose; dTDP-5-dimethyl-L-lyxose; dTDP-3-oxo-2,6-dideoxy-D-glucose; dTDP-2,6-dideoxy-D-kanosamine; dTDP-D-angolosamine; dTDP-4-oxo-2,3,6-trideoxy-D-glucose; dTDP-4-amino-2,3,4,6-tetradeoxy-D-glucose; dTDP-D-forosamine; dTDP-3-methyl-4-oxo-2,6-dideoxy-D-glucose; dTDP-3-amino-3,6-dideoxy-alpha-D-galactopyranose; dTDP-3-dimethylamino-3,6-dideoxy-alpha-D-galactopyranose; dTDP-3-dehydro-6-deoxy-alpha-D-galactopyranose; dTDP-3-acetamido-3,6-dideoxy-alpha-D-galactopyranose; dTDP-alpha-D-fucofuranose; dTDP-3-O-methyl-4-oxo-2,6-dideoxy-L-mannose; dTDP-3-N,N-dimethylamino-2,3,6-trideoxy-4-keto-D-glucose; dTDP-3-N,N-dimethylamino-4-oxo-2,3,6-trideoxy-L-allose; dTDP-4-hydroxyamino-4,6-dideoxy-alpha-D-glucose; dTDP-4-deoxy-4-thio-alpha-D-digitoxose; dTDP-3-O-methyl-beta-L-rhamnose; dTDP-4-oxo-alpha-D-xylose; dTDP-4-oxo-2-deoxy-alpha-D-pentos-2-ene; dTDP-4-oxo-2-deoxy-beta-L-xylose; dTDP-4-amino-2,4-dideoxy-beta-L-xylose; dTDP-4-methylamino-2,4-dideoxy-beta-L-xylose; dTDP-4-ethylamino-3-O-methyl-2,4-dideoxy-L-threo-pentopyranose; dTDP-3-methyl-4-oxo-alpha-D-ribopyranose; dTDP-madurosamine

Modules complete in this genome
- dTDP-L-Rha biosynthesis, Glc-1P => dTDP-L-Rha (M00793)

Related pathways
- Novobiocin biosynthesis; Amino sugar and nucleotide sugar metabolism; Streptomycin biosynthesis
